One subsystem of AGORA2 Bacillus cereus BAG1X1 1, a genome-scale metabolic model of Bacillus cereus BAG1X1 1, version 2.01: 198 reactions and 277 genes (part 2 of 2).

reaction | equation | compartment | EC | gene rule | PMID
Transport of Glycylleucine by the Apical Pept1 Amino Acid Transporters | Glycylleucine [extracellular space] + H+ [extracellular space] => Glycylleucine [cytosol] + H+ [cytosol] | several | - | (ICC_RS22780 or ICC_RS27820 or ICC_RS30775 or ICC_RS30960 or ICC_RS21520) or (ICC_RS23245 or ICC_RS30970 or ICC_RS21530 or ICC_RS16350 or ICC_RS27830 or ICC_RS22790 or ICC_RS15845) or (ICC_RS30780 or ICC_RS21525 or ICC_RS30965 or ICC_RS22785 or ICC_RS27815) or (ICC_RS30955 or ICC_RS22800 or ICC_RS29925 or ICC_RS17635 or ICC_RS27835 or ICC_RS09840 or ICC_RS09835 or ICC_RS23060 or ICC_RS21540 or ICC_RS26120 or ICC_RS18465 or ICC_RS13180 or ICC_RS13340 or ICC_RS09845 or ICC_RS30930 or ICC_RS30925) | -
Glycyl-L-methionine transport via ABC system | ATP [cytosol] + Glycyl-L-methionine [extracellular space] + H2O [cytosol] => ADP [cytosol] + Glycyl-L-methionine [cytosol] + H+ [cytosol] + phosphate [cytosol] | several | - | (ICC_RS27820 or ICC_RS22780 or ICC_RS30775 or ICC_RS30960 or ICC_RS21520) or (ICC_RS30970 or ICC_RS23245 or ICC_RS21530 or ICC_RS27830 or ICC_RS16350 or ICC_RS22790 or ICC_RS15845) or (ICC_RS22785 or ICC_RS30965 or ICC_RS21525 or ICC_RS30780 or ICC_RS27815) or (ICC_RS13180 or ICC_RS30925 or ICC_RS30930 or ICC_RS09845 or ICC_RS13340 or ICC_RS17635 or ICC_RS29925 or ICC_RS30955 or ICC_RS22800 or ICC_RS09835 or ICC_RS23060 or ICC_RS09840 or ICC_RS27835 or ICC_RS18465 or ICC_RS26120 or ICC_RS21540) | -
Glycyl-L-phenylalanine transport via ABC system | ATP [cytosol] + Glycylphenylalanine [extracellular space] + H2O [cytosol] => ADP [cytosol] + Glycylphenylalanine [cytosol] + H+ [cytosol] + phosphate [cytosol] | several | - | (ICC_RS30775 or ICC_RS27820 or ICC_RS22780 or ICC_RS21520 or ICC_RS30960) or (ICC_RS16350 or ICC_RS27830 or ICC_RS22790 or ICC_RS15845 or ICC_RS23245 or ICC_RS30970 or ICC_RS21530) or (ICC_RS27815 or ICC_RS30780 or ICC_RS22785 or ICC_RS30965 or ICC_RS21525) or (ICC_RS13180 or ICC_RS30930 or ICC_RS09845 or ICC_RS30925 or ICC_RS13340 or ICC_RS17635 or ICC_RS30955 or ICC_RS22800 or ICC_RS29925 or ICC_RS09840 or ICC_RS27835 or ICC_RS09835 or ICC_RS23060 or ICC_RS26120 or ICC_RS18465 or ICC_RS21540) | -
Glycyl-L-proline transport via ABC system | ATP [cytosol] + Glycylproline [extracellular space] + H2O [cytosol] => ADP [cytosol] + Glycylproline [cytosol] + H+ [cytosol] + phosphate [cytosol] | several | - | (ICC_RS30775 or ICC_RS27820 or ICC_RS22780 or ICC_RS21520 or ICC_RS30960) or (ICC_RS22790 or ICC_RS15845 or ICC_RS27830 or ICC_RS16350 or ICC_RS21530 or ICC_RS30970 or ICC_RS23245) or (ICC_RS27815 or ICC_RS30780 or ICC_RS21525 or ICC_RS30965 or ICC_RS22785) or (ICC_RS30925 or ICC_RS09845 or ICC_RS30930 or ICC_RS13340 or ICC_RS13180 or ICC_RS18465 or ICC_RS26120 or ICC_RS21540 or ICC_RS09835 or ICC_RS23060 or ICC_RS27835 or ICC_RS09840 or ICC_RS17635 or ICC_RS29925 or ICC_RS22800 or ICC_RS30955) | -
Glycyl-L-tyrosine transport via ABC system | ATP [cytosol] + Glycyl-L-tyrosine [extracellular space] + H2O [cytosol] => ADP [cytosol] + Glycyl-L-tyrosine [cytosol] + H+ [cytosol] + phosphate [cytosol] | several | - | (ICC_RS30775 or ICC_RS27820 or ICC_RS22780 or ICC_RS21520 or ICC_RS30960) or (ICC_RS23245 or ICC_RS30970 or ICC_RS21530 or ICC_RS16350 or ICC_RS27830 or ICC_RS15845 or ICC_RS22790) or (ICC_RS27815 or ICC_RS30780 or ICC_RS21525 or ICC_RS30965 or ICC_RS22785) or (ICC_RS29925 or ICC_RS30955 or ICC_RS22800 or ICC_RS17635 or ICC_RS21540 or ICC_RS18465 or ICC_RS26120 or ICC_RS09835 or ICC_RS23060 or ICC_RS09840 or ICC_RS27835 or ICC_RS13180 or ICC_RS13340 or ICC_RS30925 or ICC_RS30930 or ICC_RS09845) | -
Glycine Reversible Transport via Proton Symport | Glycine [extracellular space] + H+ [extracellular space] <=> Glycine [cytosol] + H+ [cytosol] | several | - | 1053170.3.5669_7.peg | -
H2O Transport via Diffusion | H2O [extracellular space] <=> H2O [cytosol] | several | - | - | -
h2s transport (diffusion) | Hydrogen sulfide [extracellular space] <=> Hydrogen sulfide [cytosol] | several | - | - | -
Heme transport via ABC system | ATP [cytosol] + H2O [cytosol] + Protoheme [extracellular space] => ADP [cytosol] + H+ [cytosol] + Protoheme [cytosol] + phosphate [cytosol] | several | 3.6.3.41 | - | -
hexanesulfonate transport via ABC system | ATP [cytosol] + H2O [cytosol] + hexanesulfonate [extracellular space] => ADP [cytosol] + H+ [cytosol] + hexanesulfonate [cytosol] + phosphate [cytosol] | several | - | ICC_RS13000 and ICC_RS12995 and ICC_RS13005 | -
Mercury (Hg+2) ABC transporter | ATP [cytosol] + H2O [cytosol] + Hg2+ [cytosol] => ADP [cytosol] + H+ [cytosol] + Hg2+ [extracellular space] + phosphate [cytosol] | several | - | ICC_RS09115 or ICC_RS28835 | -
L-histidine reversible transport via proton symport | H+ [extracellular space] + L-histidine [extracellular space] <=> H+ [cytosol] + L-histidine [cytosol] | several | - | - | -
Hypoxanthine Transport | Hypoxanthine [extracellular space] <=> Hypoxanthine [cytosol] | several | - | ICC_RS27625 or ICC_RS23470 | -
L-isoleucine transport via ABC system | ATP [cytosol] + H2O [cytosol] + L-isoleucine [extracellular space] => ADP [cytosol] + H+ [cytosol] + L-isoleucine [cytosol] + phosphate [cytosol] | several | - | 1053170.3.3736_26.peg or 1053170.3.3737_23.peg or 1053170.3.3738_24.peg or 1053170.3.3739_25.peg or 1053170.3.3740_22.peg | -
L-isoleucine reversible transport via proton symport | H+ [extracellular space] + L-isoleucine [extracellular space] <=> H+ [cytosol] + L-isoleucine [cytosol] | several | - | ICC_RS27655 or ICC_RS26840 or ICC_RS23235 or ICC_RS20280 or ICC_RS18220 or ICC_RS04980 or ICC_RS17510 | -
Transport of L-Isoleucine  via Sodium Symport | L-isoleucine [extracellular space] + Sodium [extracellular space] => L-isoleucine [cytosol] + Sodium [cytosol] | several | - | 1053170.3.1012_27.peg or 1053170.3.3611_27.peg or 1053170.3.3756_27.peg or 1053170.3.4178_27.peg or 1053170.3.4801_27.peg or 1053170.3.5511_27.peg or 1053170.3.5674_27.peg | -
Indole-3-pyruvate decarboxylase | H+ + Indolepyruvate <=> CO2 + indol-3-ylacetaldehyde | cytosol | 4.1.1.43, 4.1.1.74 | ICC_RS15425 or WP_016081626.1 | -
isethionate transport via ABC system | ATP [cytosol] + H2O [cytosol] + Isethionic acid [extracellular space] => ADP [cytosol] + H+ [cytosol] + Isethionic acid [cytosol] + phosphate [cytosol] | several | - | ICC_RS13005 and ICC_RS13000 and ICC_RS12995 | -
Isoniazid permease | Isoniazid [extracellular space] <=> Isoniazid [cytosol] | several | - | - | -
L-cysteate transport via ABC system | L-cysteate(1-) [extracellular space] + ATP [cytosol] + H2O [cytosol] => L-cysteate(1-) [cytosol] + ADP [cytosol] + H+ [cytosol] + phosphate [cytosol] | several | - | ICC_RS13005 and ICC_RS13000 and ICC_RS12995 | -
L-leucine transport via ABC system | ATP [cytosol] + H2O [cytosol] + L-leucine [extracellular space] => ADP [cytosol] + H+ [cytosol] + L-leucine [cytosol] + phosphate [cytosol] | several | - | 1053170.3.3736_26.peg or 1053170.3.3737_23.peg or 1053170.3.3738_24.peg or 1053170.3.3739_25.peg or 1053170.3.3740_22.peg | -
L-leucine reversible transport via proton symport | H+ [extracellular space] + L-leucine [extracellular space] <=> H+ [cytosol] + L-leucine [cytosol] | several | - | ICC_RS04980 or ICC_RS17510 or ICC_RS27655 or ICC_RS26840 or ICC_RS23235 or ICC_RS20280 or ICC_RS18220 | -
Transport of L-Leucine via Sodium Symport | L-leucine [extracellular space] + Sodium [extracellular space] => L-leucine [cytosol] + Sodium [cytosol] | several | - | 1053170.3.1012_27.peg or 1053170.3.3611_27.peg or 1053170.3.3756_27.peg or 1053170.3.4178_27.peg or 1053170.3.4801_27.peg or 1053170.3.5511_27.peg or 1053170.3.5674_27.peg | -
L-lysine transport out via proton antiport (cytoplasm to extracellular) | H+ [extracellular space] + L-lysine [cytosol] => H+ [cytosol] + L-lysine [extracellular space] | several | - | ICC_RS19470 or ICC_RS15610 or ICC_RS17840 | -
L-Lactate Reversible Transport via Proton Symport | H+ [extracellular space] + L-lactate [extracellular space] <=> H+ [cytosol] + L-lactate [cytosol] | several | - | ICC_RS01755 or ICC_RS21225 or ICC_RS28065 | -
maltohexaose transport via ABC system | ATP [cytosol] + H2O [cytosol] + Maltohexaose [extracellular space] => ADP [cytosol] + H+ [cytosol] + Maltohexaose [cytosol] + phosphate [cytosol] | several | - | ICC_RS07620 or ICC_RS07625 or ICC_RS07590 or ICC_RS07615 | -
Maltotriose transport via ABC system | ATP [cytosol] + H2O [cytosol] + maltotriose [extracellular space] => ADP [cytosol] + H+ [cytosol] + maltotriose [cytosol] + phosphate [cytosol] | several | 3.6.3 | ICC_RS07620 and ICC_RS07615 and ICC_RS07625 and ICC_RS07590 | -
maltose transport via ABC system | ATP [cytosol] + H2O [cytosol] + Maltose [extracellular space] => ADP [cytosol] + H+ [cytosol] + Maltose [cytosol] + phosphate [cytosol] | several | 3.6.3.19 | ICC_RS07590 or (ICC_RS07615 and ICC_RS07625 and ICC_RS07620) | -
maltose transport via PEP:Pyr PTS | Maltose [extracellular space] + Phosphoenolpyruvate [cytosol] => Maltose 6-phosphate [cytosol] + Pyruvate [cytosol] | several | - | ICC_RS07425 and unknown gene and ICC_RS29030 and ICC_RS29030 | -
Methanol Diffusion | methanol [extracellular space] <=> methanol [cytosol] | several | - | - | -
L-methionyl-L-alanine transport via ABC system | ATP [cytosol] + H2O [cytosol] + L-methionyl-L-alanine [extracellular space] => ADP [cytosol] + H+ [cytosol] + L-methionyl-L-alanine [cytosol] + phosphate [cytosol] | several | - | (ICC_RS30960 or ICC_RS21520 or ICC_RS27820 or ICC_RS22780 or ICC_RS30775) or (ICC_RS23245 or ICC_RS30970 or ICC_RS21530 or ICC_RS16350 or ICC_RS27830 or ICC_RS22790 or ICC_RS15845) or (ICC_RS30780 or ICC_RS22785 or ICC_RS30965 or ICC_RS21525 or ICC_RS27815) or (ICC_RS13340 or ICC_RS30930 or ICC_RS09845 or ICC_RS30925 or ICC_RS13180 or ICC_RS21540 or ICC_RS26120 or ICC_RS18465 or ICC_RS27835 or ICC_RS09840 or ICC_RS23060 or ICC_RS09835 or ICC_RS22800 or ICC_RS30955 or ICC_RS29925 or ICC_RS17635) | -
D-methionine transport via ABC system | ATP [cytosol] + H2O [cytosol] + D-Methionine [extracellular space] => ADP [cytosol] + H+ [cytosol] + D-Methionine [cytosol] + phosphate [cytosol] | several | - | (ICC_RS29365 or ICC_RS02805 or ICC_RS31030) and (WP_016083725.1 or WP_016079832.1 or ICC_RS02810 or ICC_RS29360 or WP_000722401.1 or ICC_RS02815 or ICC_RS31020) and unknown gene | -
L-methionine S-oxide transport via ABC system | ATP [cytosol] + H2O [cytosol] + L-Methionine Sulfoxide [extracellular space] => ADP [cytosol] + H+ [cytosol] + L-Methionine Sulfoxide [cytosol] + phosphate [cytosol] | several | - | (ICC_RS29365 or ICC_RS31030 or ICC_RS02805) and (WP_016083725.1 or WP_016079832.1 or ICC_RS02810 or ICC_RS29360 or WP_000722401.1 or ICC_RS31020 or ICC_RS02815) and unknown gene | -
L-methionine R-oxide transport via ABC system | ATP [cytosol] + H2O [cytosol] + L-methionine-R-sulfoxide [extracellular space] => ADP [cytosol] + H+ [cytosol] + L-methionine-R-sulfoxide [cytosol] + phosphate [cytosol] | several | - | (ICC_RS29365 or ICC_RS31030 or ICC_RS02805) and (WP_000722401.1 or ICC_RS02815 or ICC_RS31020 or ICC_RS29360 or ICC_RS02810 or WP_016079832.1 or WP_016083725.1) and unknown gene | -
L-methionine transport via ABC system | ATP [cytosol] + H2O [cytosol] + L-methionine [extracellular space] => ADP [cytosol] + H+ [cytosol] + L-methionine [cytosol] + phosphate [cytosol] | several | - | 1053170.3.2965_28.peg or 1053170.3.2966_27.peg or 1053170.3.2967_26.peg or 1053170.3.562_23.peg or 1053170.3.563_24.peg or 1053170.3.564_25.peg or 1053170.3.565_25.peg or 1053170.3.6005_25.peg or 1053170.3.6007_23.peg or 1053170.3.6342_25.peg or 1053170.3.6343_23.peg or 1053170.3.6344_24.peg | -
L-methionine reversible transport via proton symport | H+ [extracellular space] + L-methionine [extracellular space] <=> H+ [cytosol] + L-methionine [cytosol] | several | - | 1053170.3.4185.peg | -
Menaquinone Secretion/ Uptake (Menaquinone 8) | Menaquinone 8 [cytosol] <=> Menaquinone 8 [extracellular space] | several | - | - | -
mannitol transport via PEP:Pyr PTS | D-Mannitol [extracellular space] + Phosphoenolpyruvate [cytosol] => D-Mannitol 1-phosphate [cytosol] + Pyruvate [cytosol] | several | - | unknown genes and ICC_RS07425 and unknown gene | -
manganese transport via ABC system | ATP [cytosol] + H2O [cytosol] + Mn2+ [extracellular space] => ADP [cytosol] + H+ [cytosol] + Mn2+ [cytosol] + phosphate [cytosol] | several | 3.6.3.35 | ICC_RS12050 and ICC_RS12055 and unknown gene and ICC_RS12045 | -
manganese transport in via proton symport | H+ [extracellular space] + Mn2+ [extracellular space] => H+ [cytosol] + Mn2+ [cytosol] | several | - | ICC_RS18435 | -
molybdate transport via ABC system | ATP [cytosol] + H2O [cytosol] + Molybdate [extracellular space] => ADP [cytosol] + H+ [cytosol] + Molybdate [cytosol] + phosphate [cytosol] | several | 3.6.3.29 | ICC_RS30890 | -
MOPS transport via ABC system | ATP [cytosol] + H2O [cytosol] + 3-(n-Morpholino)Propanesulfonic Acid [extracellular space] => ADP [cytosol] + H+ [cytosol] + 3-(n-Morpholino)Propanesulfonic Acid [cytosol] + phosphate [cytosol] | several | - | ICC_RS12995 and ICC_RS13000 and ICC_RS13005 | -
Menaquinone 7 secretion | Menaquinone 7 [cytosol] => Menaquinone 7 [extracellular space] | several | - | - | -
methanesulfonate transport via ABC system (periplasm) | ATP [cytosol] + H2O [cytosol] + methanesulfonate [extracellular space] => ADP [cytosol] + H+ [cytosol] + methanesulfonate [cytosol] + phosphate [cytosol] | several | - | ICC_RS13005 and ICC_RS13000 and ICC_RS12995 | -
Uptake of Nicotinic Acid | Nicotinate [extracellular space] => Nicotinate [cytosol] | several | - | 1053170.3.146.peg | -
Sodium Proton Antiporter (H:Na Is 1:1) | H+ [extracellular space] + Sodium [cytosol] <=> H+ [cytosol] + Sodium [extracellular space] | several | - | (ICC_RS03990 or ICC_RS23165 or ICC_RS02530) or ICC_RS27600 or (ICC_RS27600 and (WP_016082311.1 or WP_000843986.1 or ICC_RS29235 or WP_016080358.1 or WP_000711525.1)) | -
Transport of Ammonium ion | Ammonium [extracellular space] <=> Ammonium [cytosol] | several | 3.2.1.18 | - | -
nickel transport via ABC system | ATP [cytosol] + H2O [cytosol] + nickel [extracellular space] => ADP [cytosol] + H+ [cytosol] + nickel [cytosol] + phosphate [cytosol] | several | 3.6.3.24 | ICC_RS09595 | -
NMN permease | NMN [extracellular space] => NMN [cytosol] | several | - | 1053170.3.6318_8.peg | -
nitrate transport in via proton symport | H+ [extracellular space] + Nitrate [extracellular space] => H+ [cytosol] + Nitrate [cytosol] | several | - | ICC_RS17100 | -
nitrate transport in via nitrite antiport | Nitrite [cytosol] + Nitrate [extracellular space] => Nitrite [extracellular space] + Nitrate [cytosol] | several | - | 1053170.3.3526_9.peg | -
O2 transport in via diffusion | O2 [extracellular space] => O2 [cytosol] | several | - | - | -
Orotate Transporter | H+ [extracellular space] + Orotate [extracellular space] => H+ [cytosol] + Orotate [cytosol] | several | - | - | -
Oxalate secretion by diffusion | oxalate(2-) [cytosol] => oxalate(2-) [extracellular space] | several | - | - | -
Lead (Pb+2) ABC transporter | ATP [cytosol] + H2O [cytosol] + Lead [cytosol] => ADP [cytosol] + H+ [cytosol] + Lead [extracellular space] + phosphate [cytosol] | several | - | ICC_RS09115 or ICC_RS28835 | -
pimelate transport via diffusion, reversible | Pimelate [extracellular space] <=> Pimelate [cytosol] | several | - | - | -
phosphate transport via ABC system | ATP [cytosol] + H2O [cytosol] + phosphate [extracellular space] => ADP [cytosol] + H+ [cytosol] + 2 phosphate [cytosol] | several | 3.6.3.27 | ICC_RS06300 and (ICC_RS06285 or ICC_RS27520) and (ICC_RS06290 or ICC_RS27515) and (ICC_RS27510 or ICC_RS06295) | -
PIt6b irreversible | H+ [extracellular space] + phosphate [extracellular space] => H+ [cytosol] + phosphate [cytosol] | several | - | ICC_RS20225 | -
PIt7ir | 3 Sodium [extracellular space] + phosphate [extracellular space] => 3 Sodium [cytosol] + phosphate [cytosol] | several | - | ICC_RS23330 or WP_016082759.1 | -
Pantothenate sodium symporter | Sodium [extracellular space] + (R)-Pantothenate [extracellular space] => Sodium [cytosol] + (R)-Pantothenate [cytosol] | several | - | 1053170.3.2045_1.peg or 1053170.3.4381_1.peg | -
Diphosphate export via proton symport | H+ [cytosol] + Diphosphate [cytosol] => H+ [extracellular space] + Diphosphate [extracellular space] | several | - | ICC_RS20225 | -
Transport of Proline via Pat4 | L-proline [extracellular space] <=> L-proline [cytosol] | several | - | ICC_RS12530 | -
L proline transport in via proton symport | H+ [extracellular space] + L-proline [extracellular space] => H+ [cytosol] + L-proline [cytosol] | several | - | ICC_RS12530 | -
Na+/Proline-L Symporter | Sodium [extracellular space] + L-proline [extracellular space] => Sodium [cytosol] + L-proline [cytosol] | several | - | ICC_RS21270 or WP_016083496.1 | -
Putrescine-ABC transport | ATP [cytosol] + H2O [cytosol] + Putrescine [extracellular space] => ADP [cytosol] + H+ [cytosol] + phosphate [cytosol] + Putrescine [cytosol] | several | 3.6.3.31 | unknown gene and ICC_RS21030 and ICC_RS21025 and unknown genes and ICC_RS21040 and ICC_RS21035 | -
riboflavin transport in via proton symport reversible | H+ [extracellular space] + Riboflavin [extracellular space] <=> H+ [cytosol] + Riboflavin [cytosol] | several | - | ICC_RS20080 | -
salicin transport via PEP:Pyr PTS | Phosphoenolpyruvate [cytosol] + Salicin [extracellular space] => Pyruvate [cytosol] + Salicin 6-phosphate [cytosol] | several | - | unknown genes and ICC_RS07425 and unknown genes | -
D sorbitol transport via PEPPyr PTS | Phosphoenolpyruvate [cytosol] + D-glucitol [extracellular space] => Pyruvate [cytosol] + D-Sorbitol 6-phosphate [cytosol] | several | - | unknown gene and ICC_RS07425 and unknown genes | -
sulfate transport in via proton symport | H+ [extracellular space] + sulfate [extracellular space] <=> H+ [cytosol] + sulfate [cytosol] | several | - | ICC_RS22900 or ICC_RS10920 or ICC_RS27275 or ICC_RS27850 | -
spermidine transport via ABC system | ATP [cytosol] + H2O [cytosol] + Spermidine [extracellular space] => ADP [cytosol] + H+ [cytosol] + phosphate [cytosol] + Spermidine [cytosol] | several | 3.6.3.31 | ICC_RS21040 and unknown genes and ICC_RS21035 and ICC_RS21030 and unknown gene and ICC_RS21025 | -
succinate transport via proton symport | H+ [extracellular space] + Succinate [extracellular space] <=> H+ [cytosol] + Succinate [cytosol] | several | - | - | -
sucrose transport via PEP:Pyr PTS | Phosphoenolpyruvate [cytosol] + Sucrose [extracellular space] => Pyruvate [cytosol] + Sucrose 6-phosphate [cytosol] | several | 2.7.1.69 | ICC_RS07425 and unknown genes | -
sulfoacetate transport via ABC system | ATP [cytosol] + H2O [cytosol] + sulfoacetate [extracellular space] => ADP [cytosol] + H+ [cytosol] + phosphate [cytosol] + sulfoacetate [cytosol] | several | - | ICC_RS13005 and ICC_RS12995 and ICC_RS13000 | -
sulfate transport via ABC system | ATP [cytosol] + H2O [cytosol] + sulfate [extracellular space] => ADP [cytosol] + H+ [cytosol] + phosphate [cytosol] + sulfate [cytosol] | several | 3.6.3.25 | ICC_RS22030 and ICC_RS22040 and ICC_RS22025 and ICC_RS22035 | -
taurine transport via ABC system | ATP [cytosol] + H2O [cytosol] + Taurine [extracellular space] => ADP [cytosol] + H+ [cytosol] + phosphate [cytosol] + Taurine [cytosol] | several | 3.6.3.36 | ICC_RS13005 and ICC_RS13000 and ICC_RS12995 | -
thiamine transport via ABC system | ATP [cytosol] + H2O [cytosol] + Thiamin [extracellular space] => ADP [cytosol] + H+ [cytosol] + phosphate [cytosol] + Thiamin [cytosol] | several | - | 1053170.3.4872_23.peg or 1053170.3.4873_24.peg or 1053170.3.4874_25.peg or 1053170.3.5925_25.peg or 1053170.3.5926_23.peg or 1053170.3.5927_24.peg or 1053170.3.762_25.peg | -
L-threonine reversible transport via proton symport | H+ [extracellular space] + L-threonine [extracellular space] <=> H+ [cytosol] + L-threonine [cytosol] | several | - | - | -
trehalose transport via PEP:Pyr PTS | Phosphoenolpyruvate [cytosol] + Trehalose [extracellular space] => Pyruvate [cytosol] + alpha,alpha-Trehalose 6-phosphate [cytosol] | several | 2.7.1.69 | ICC_RS27965 and unknown gene and ICC_RS27965 and ICC_RS07425 | -
thiosulfate transport via ABC system | ATP [cytosol] + H2O [cytosol] + thiosulfate(2-) [extracellular space] => ADP [cytosol] + H+ [cytosol] + phosphate [cytosol] + thiosulfate(2-) [cytosol] | several | 3.6.3.25 | ICC_RS22040 or ICC_RS22025 | -
uracil transport in via proton symport | H+ [extracellular space] + uracil [extracellular space] => H+ [cytosol] + uracil [cytosol] | several | - | WP_016080486.1 or ICC_RS08240 | -
Urea Transport via Facilitate Diffusion | Urea [extracellular space] <=> Urea [cytosol] | several | - | ICC_RS09590 | -
L-valine transport via ABC system | ATP [cytosol] + H2O [cytosol] + L-valine [extracellular space] => ADP [cytosol] + H+ [cytosol] + phosphate [cytosol] + L-valine [cytosol] | several | - | 1053170.3.3736_26.peg or 1053170.3.3737_23.peg or 1053170.3.3738_24.peg or 1053170.3.3739_25.peg or 1053170.3.3740_22.peg | -
L-valine reversible transport via proton symport | H+ [extracellular space] + L-valine [extracellular space] <=> H+ [cytosol] + L-valine [cytosol] | several | - | ICC_RS18220 or ICC_RS27655 or ICC_RS26840 or ICC_RS23235 or ICC_RS20280 or ICC_RS17510 or ICC_RS04980 | -
L-Valine Transport in via Sodium Symport | Sodium [extracellular space] + L-valine [extracellular space] => Sodium [cytosol] + L-valine [cytosol] | several | - | 1053170.3.1012_27.peg or 1053170.3.3611_27.peg or 1053170.3.3756_27.peg or 1053170.3.4178_27.peg or 1053170.3.4801_27.peg or 1053170.3.5511_27.peg or 1053170.3.5674_27.peg | -
xanthine transport in via proton symport | H+ [extracellular space] + Xanthine [extracellular space] => H+ [cytosol] + Xanthine [cytosol] | several | - | 1053170.3.170.peg or 1053170.3.4052.peg or 1053170.3.5202.peg | -
Major Facilitator (Mfs) Tcdb:2.A.18.6.3 | L-glutamate [extracellular space] + Sodium [extracellular space] => L-glutamate [cytosol] + Sodium [cytosol] | several | - | ICC_RS20535 or ICC_RS01810 | -
Major Facilitator(MFS) TCDB:2.A.1.14.6 | Chloride [extracellular space] <=> Chloride [cytosol] | several | - | WP_016079589.1 or ICC_RS00840 | -
Major Facilitator (Mfs) Tcdb:2.A.18.8.1 | H+ [extracellular space] + L-serine [extracellular space] => H+ [cytosol] + L-serine [cytosol] | several | - | ICC_RS27630 or (WP_016081024.1 or ICC_RS10905 or ICC_RS11950 or WP_016080854.1 or WP_016082852.1 or ICC_RS23980) | -
Major Facilitator (Mfs) Tcdb:2.A.1.44.1 | L-serine [extracellular space] <=> L-serine [cytosol] | several | - | 1053170.3.2230_12.peg or 1053170.3.2448_12.peg or 1053170.3.4909_12.peg | -
7-Aminoclonazepam transport, reversible, hypothetical reaction | 7-Aminoclonazepam [extracellular space] <=> 7-Aminoclonazepam [cytosol] | several | - | - | -
7-Amino Nitrozepam transport, reversible, hypothetical reaction | 7-Amino Nitrozepam [extracellular space] <=> 7-Amino Nitrozepam [cytosol] | several | - | - | -
Chloramphenicol transport, reversible, hypothetical reaction | Chloramphenicol [extracellular space] <=> Chloramphenicol [cytosol] | several | - | - | -
Clonazepam transport, reversible, hypothetical reaction | Clonazepam [extracellular space] <=> Clonazepam [cytosol] | several | - | - | -
Nitrosochloramphenicol transport, reversible, hypothetical reaction | Nitrosochloramphenicol [extracellular space] <=> Nitrosochloramphenicol [cytosol] | several | - | - | -
Nitrazepam transport, reversible, hypothetical reaction | Nitrazepam, Benzalin, Neozepam [extracellular space] <=> Nitrazepam, Benzalin, Neozepam [cytosol] | several | - | - | -
Copper transport via ABC system | ATP [cytosol] + Cu2+ [extracellular space] + H2O [cytosol] => ADP [cytosol] + Cu2+ [cytosol] + H+ [cytosol] + phosphate [cytosol] | several | 3.6.3.4 | ICC_RS09115 or ICC_RS28835 | -
Copper export via ATPase | ATP [cytosol] + Cu2+ [cytosol] + H2O [cytosol] => ADP [cytosol] + Cu2+ [extracellular space] + H+ [cytosol] + phosphate [cytosol] | several | 3.6.3, 3.6.3.4 | ICC_RS28835 or ICC_RS09115 | -
glucose/mannose:H+ permease | D-Glutamate [extracellular space] + H+ [cytosol] + D-Mannose [cytosol] <=> D-Glutamate [cytosol] + H+ [extracellular space] + D-Mannose [extracellular space] | several | - | ICC_RS25120 | -
D-mannose transport via PEP:Pyr PTS | D-Mannose [extracellular space] + Phosphoenolpyruvate [cytosol] => D-Mannose 6-phosphate [cytosol] + Pyruvate [cytosol] | several | - | ICC_RS26495 or ((ICC_RS27155 or ICC_RS26485) and (ICC_RS26490 or ICC_RS27155) and (ICC_RS26485 or ICC_RS27155) and ICC_RS07425 and unknown gene) | -
D-mannose transport in via proton symport reversible | H+ [extracellular space] + D-Mannose [extracellular space] <=> H+ [cytosol] + D-Mannose [cytosol] | several | - | ICC_RS25120 | -
magnesium transport via ABC system | ATP [cytosol] + H2O [cytosol] + magnesium [extracellular space] => ADP [cytosol] + H+ [cytosol] + magnesium [cytosol] + phosphate [cytosol] | several | 3.6.3.2 | - | -
magnesium transport in/out via permease (no H+) | magnesium [cytosol] <=> magnesium [extracellular space] | several | - | (WP_016083427.1 or WP_000932389.1 or WP_016082865.1) or (ICC_RS17590 or WP_002026281.1 or ICC_RS07225) | -
D-ribose transport out via ABC system | ATP [cytosol] + H2O [cytosol] + D-ribose [cytosol] => ADP [cytosol] + H+ [cytosol] + phosphate [cytosol] + D-ribose [extracellular space] | several | - | ICC_RS27785 and (ICC_RS23485 or ICC_RS27775) and ICC_RS27770 and (ICC_RS23480 or ICC_RS27780) | -
D-ribose transport via ABC system | ATP [cytosol] + H2O [cytosol] + D-ribose [extracellular space] => ADP [cytosol] + H+ [cytosol] + phosphate [cytosol] + D-ribose [cytosol] | several | 3.6.3.17 | ICC_RS27785 and (ICC_RS23485 or ICC_RS27775) and ICC_RS27770 and (ICC_RS23480 or ICC_RS27780) | -

Subsystem: Transport, extracellular